Path2Models BMID000000140949: Purine metabolism
Organism: Anaerolinea thermophila (strain DSM 14523 / JCM 11388 / NBRC 100420 / UNI-1)
83 reactions and 82 genes.
The model assigns no subsystems; reactions are grouped by the KEGG pathway of their KEGG reaction, so a group may be only a fragment of its pathway. Arrows are two-way because the pipeline did not curate directions.

reaction | equation | compartment | EC | gene rule | PMID
ATP:pyruvate 2-O-phosphotransferase | pyruvate + ATP <-> H(+) + ADP + phosphoenolpyruvate | intracellular | 2.7.1.40 | ANT_18110 or ANT_18710 or ANT_09030 or MetaCyc_GH0F_1845_MONOMER | -
GTP:pyruvate 2-O-phosphotransferase | H(+) + pyruvate + GTP <-> H(+) + GDP(2-) + phosphoenolpyruvate | intracellular | 2.7.1.40 | ANT_18110 or ANT_18710 | -
2'-Deoxyguanosine 5'-diphosphate:oxidized-thioredoxin 2'-oxidoreductase | thioredoxin + GDP(2-) <-> thioredoxin disulfide + H2O + dGDP | intracellular | 1.17.4.1 | ANT_23480 | -
ATP:dGMP phosphotransferase | dGDP + ADP <-> ATP + dGMP(2-) | intracellular | 2.7.4.12, 2.7.4.8 | ANT_30180 | -
2'-Deoxyguanosine 5'-monophosphate phosphohydrolase | H2O + dGMP(2-) <-> 2'-deoxyguanosine + phosphate | intracellular | 3.1.3.2, 3.1.3.31, 3.1.3.5, 3.1.3.6, 3.6.1.11 | ANT_05580 or ANT_08200 or ANT_30490 | -
Deoxyguanosine:orthophosphate ribosyltransferase | guanine + 2-deoxy-alpha-D-ribose 1-phosphate(2-) <-> 2'-deoxyguanosine + phosphate | intracellular | 2.4.2.1, 2.4.2.4 | ANT_09840 | -
dGTP triphosphohydrolase | H2O + dGTP(3-) <-> H(+) + triphosphate(4-) + 2'-deoxyguanosine | intracellular | 3.1.5.1 | ANT_15960 or MetaCyc_GH0F_1626_MONOMER | -
ATP:deoxyguanosine 5'-phosphotransferase | H(+) + dGMP(2-) + ADP <-> ATP + 2'-deoxyguanosine | intracellular | 2.7.1.113, 2.7.1.74 | ANT_05580 or ANT_08200 or ANT_30490 | -
2'-Deoxyguanosine 5'-triphosphate diphosphohydrolase | H2O + dGTP(3-) <-> H(+) + diphosphate(3-) + dGMP(2-) | intracellular | 3.5.4.25, 3.6.1.-, 3.6.1.19, 3.6.1.23, 3.6.1.55, 3.6.1.56 | ANT_04120 | -
ATP diphosphate-lyase (cyclizing; 3',5'-cyclic-AMP-forming) | ATP <-> diphosphate(3-) + 3',5'-cyclic AMP(1-) | intracellular | 4.6.1.1 | ANT_07800 or ANT_09210 or MetaCyc_GH0F_2408_MONOMER or MetaCyc_GH0F_796_MONOMER or MetaCyc_GH0F_938_MONOMER | -
ATP:polynucleotide adenylyltransferase | ATP + A 3'-phosphopolynucleotide <-> diphosphate(3-) + A 3'-phosphopolynucleotide | intracellular | 2.7.7.19, 2.7.7.48, 2.7.7.6 | ANT_09980 or ANT_10310 or ANT_10860 | -
polyribonucleotide:phosphate adenylyltransferase | A 3'-phosphopolynucleotide + phosphate <-> A 3'-phosphopolynucleotide + ADP | intracellular | 2.7.7.8 | ANT_10570 | -
polyribonucleotide:phosphate guanylyltransferase | A 3'-phosphopolynucleotide + phosphate <-> GDP(2-) + A 3'-phosphopolynucleotide | intracellular | 2.7.7.8 | ANT_10570 | -
GTP:RNA guanylyltransferase (DNA-directed) | A 3'-phosphopolynucleotide + GTP <-> diphosphate(3-) + A 3'-phosphopolynucleotide | intracellular | 2.7.7.48, 2.7.7.6 | ANT_09980 or ANT_10310 or ANT_10860 | -
Deoxyadenosine 5'-triphosphate:DNA deoxynucleotidyltransferase (DNA-directed) | diphosphate(3-) + DNA <-> dATP + DNA | intracellular | 2.7.7.7 | ANT_01340 or ANT_01830 or ANT_02540 or ANT_27130 or ANT_30340 or ANT_30440 | -
ATP:dADP phosphotransferase | ATP + dADP <-> dATP + ADP | intracellular | 2.7.4.6 | ANT_18710 or ANT_18110 or MetaCyc_GH0F_1906_MONOMER | -
dATP:pyruvate 2-O-phosphotransferase | pyruvate + dATP <-> H(+) + dADP + phosphoenolpyruvate | intracellular | 2.7.1.40 | ANT_18110 or ANT_18710 | -
2'-Deoxyadenosine 5'-diphosphate:oxidized-thioredoxin 2'-oxidoreductase | thioredoxin + ADP <-> thioredoxin disulfide + H2O + dADP | intracellular | 1.17.4.1 | ANT_23480 or MetaCyc_GH0F_2392_MONOMER | -
ATP:dAMP phosphotransferase | dADP + ADP <-> ATP + dAMP | intracellular | 2.7.4.11, 2.7.4.3 | ANT_10250 | -
2'-Deoxyadenosine 5'-monophosphate phosphohydrolase | H2O + dAMP <-> 2'-deoxyadenosine + phosphate | intracellular | 3.1.3.5 | ANT_05580 or ANT_08200 or ANT_30490 | -
Deoxyadenosine aminohydrolase | H(+) + H2O + 2'-deoxyadenosine <-> NH4(+) + 2'-deoxyinosine | intracellular | 3.5.4.17, 3.5.4.4 | ANT_05570 or ANT_27020 or MetaCyc_GH0F_568_MONOMER or MetaCyc_GH0F_2752_MONOMER | -
Deoxyinosine:orthophosphate ribosyltransferase | hypoxanthine + 2-deoxy-alpha-D-ribose 1-phosphate(2-) <-> phosphate + 2'-deoxyinosine | intracellular | 2.4.2.1, 2.4.2.4 | ANT_09840 | -
Adenosine aminohydrolase | H(+) + H2O + adenosine <-> NH4(+) + inosine | intracellular | 3.5.4.4 | ANT_05570 or ANT_27020 or MetaCyc_GH0F_568_MONOMER or MetaCyc_GH0F_2752_MONOMER | -
Inosine 5'-monophosphate phosphohydrolase | inosine + phosphate <-> IMP(2-) + H2O | intracellular | 3.1.3.1, 3.1.3.31, 3.1.3.5 | ANT_05580 or ANT_08200 or ANT_30490 | -
IMP:L-aspartate ligase (GDP-forming) | H(+) + IMP(2-) + L-aspartate(1-) + GTP <-> 2 H(+) + GDP(2-) + N(6)-(1,2-dicarboxylatoethyl)-AMP(4-) + phosphate | intracellular | 6.3.4.4 | ANT_28910 or MetaCyc_GH0F_2946_MONOMER | -
N6-(1,2-dicarboxyethyl)AMP AMP-lyase (fumarate-forming) | AMP + fumarate(2-) <-> N(6)-(1,2-dicarboxylatoethyl)-AMP(4-) | intracellular | 4.3.2.2 | ANT_15170 or MetaCyc_GH0F_1545_MONOMER | -
ATP:GMP phosphotransferase | H(+) + GMP(3-) + ATP <-> GDP(2-) + ADP | intracellular | 2.7.4.8 | ANT_30180 or MetaCyc_GH0F_3074_MONOMER | -
ATP:GDP phosphotransferase | H(+) + GTP + ADP <-> ATP + GDP(2-) | intracellular | 2.7.4.6, 2.7.4.8 | ANT_18710 or ANT_18110 or MetaCyc_GH0F_1906_MONOMER | -
GTP phosphohydrolase | H(+) + H2O + GTP <-> H(+) + GDP(2-) + phosphate | intracellular | 3.6.1.15, 3.6.1.3, 3.6.1.5, 3.6.5.-, 3.6.5.1, 3.6.5.2, 3.6.5.3, 3.6.5.4, 3.6.5.5, 3.6.5.6, 3.6.5.n1 | MetaCyc_GH0F_287_MONOMER | -
guanosine-3',5'-bis(diphosphate) 3'-diphosphohydrolase | H(+) + guanosine 3',5'-bis(diphosphate) + H2O <-> diphosphate(3-) + GDP(2-) | intracellular | 3.1.7.2 | MetaCyc_GH0F_1699_MONOMER | -
AMP:diphosphate phospho-D-ribosyltransferase | adenine + 5-phosphoribosyl diphosphate <-> diphosphate(3-) + AMP | intracellular | 2.4.2.7, 2.4.2.8 | ANT_00640 or MetaCyc_GH0F_2601_MONOMER | -
Xanthosine-5'-phosphate:ammonia ligase (AMP-forming) | 2 H(+) + diphosphate(3-) + GMP(3-) + AMP <-> NH4(+) + 5'-xanthylate(2-) + ATP | intracellular | 6.3.4.1, 6.3.5.2 | ANT_25510 or MetaCyc_GH0F_2600_MONOMER | -
Adenine aminohydrolase | H(+) + adenine + H2O <-> NH4(+) + hypoxanthine | intracellular | 3.5.4.2 | ANT_01220 or MetaCyc_GH0F_124_MONOMER | -
IMP:diphosphate phospho-D-ribosyltransferase | hypoxanthine + 5-phosphoribosyl diphosphate <-> diphosphate(3-) + IMP(2-) | intracellular | 2.4.2.8 | ANT_14170 or ANT_18260 or ANT_26760 or MetaCyc_GH0F_2601_MONOMER or MetaCyc_GH0F_1445_MONOMER or MetaCyc_GH0F_1860_MONOMER or MetaCyc_GH0F_2726_MONOMER | -
IMP:NAD+ oxidoreductase | H(+) + NADH(2-) + 5'-xanthylate(2-) <-> IMP(2-) + H2O + NAD(+) | intracellular | 1.1.1.205 | ANT_08520 or MetaCyc_GH0F_868_MONOMER | -
Inosine 5'-triphosphate pyrophosphohydrolase | H2O + ITP(3-) <-> H(+) + diphosphate(3-) + IMP(2-) | intracellular | 3.6.1.-, 3.6.1.19, 3.6.1.8 | ANT_04120 | -
IMP 1,2-hydrolase (decyclizing) | IMP(2-) + H2O <-> 5-formamido-1-(5-phospho-D-ribosyl)imidazole-4-carboxamide(2-) | intracellular | 2.1.2.3, 3.5.4.10 | ANT_15440 or MetaCyc_GH0F_1572_MONOMER | -
10-Formyltetrahydrofolate:5'-phosphoribosyl-5-amino-4-imidazolecarboxamide formyltransferase | 10-formyltetrahydrofolate(2-) + 5-amino-1-(5-phospho-D-ribosyl)imidazole-4-carboxamide(2-) <-> 5-formamido-1-(5-phospho-D-ribosyl)imidazole-4-carboxamide(2-) + (6S)-5,6,7,8-tetrahydrofolate | intracellular | 2.1.2.3 | ANT_15440 or ANT_16290 or MetaCyc_GH0F_1572_MONOMER | -
5-formaminoimidazole-4-carboxamide-1-beta-D-ribofuranosyl 5'-monophosphate synthetase | ATP + 5-amino-1-(5-phospho-D-ribosyl)imidazole-4-carboxamide(2-) + formate <-> 5-formamido-1-(5-phospho-D-ribosyl)imidazole-4-carboxamide(2-) + ADP + phosphate | intracellular | 6.3.4.- | ANT_15440 | -
10-Formyltetrahydrofolate:5'-phosphoribosylglycinamide formyltransferase | H(+) + N(2)-formyl-N(1)-(5-phospho-D-ribosyl)glycinamide(2-) + (6S)-5,6,7,8-tetrahydrofolate <-> 10-formyltetrahydrofolate(2-) + N(1)-(5-phospho-D-ribosyl)glycinamide(1-) | intracellular | 2.1.2.2 | ANT_15440 or ANT_16290 | -
5'-Inosinate phosphoribohydrolase | hypoxanthine + D-ribose 5-phosphate <-> IMP(2-) + H2O | intracellular | 3.2.2.12 | ANT_14170 or ANT_18260 or ANT_26760 | -
Xanthosine-5'-phosphate:L-glutamine amido-ligase (AMP-forming) | H2O + 5'-xanthylate(2-) + ATP + L-glutamine zwitterion <-> 2 H(+) + diphosphate(3-) + GMP(3-) + AMP + L-glutamate | intracellular | 6.3.4.1, 6.3.5.2 | ANT_25510 or MetaCyc_GH0F_168_MONOMER or MetaCyc_GH0F_2600_MONOMER | -
Guanosine 5'-monophosphate phosphohydrolase | guanosine + phosphate <-> GMP(3-) + H2O | intracellular | 3.1.3.1, 3.1.3.2, 3.1.3.25, 3.1.3.31, 3.1.3.5, 3.1.3.6, 3.6.1.11 | ANT_05580 or ANT_08200 or ANT_30490 | -
GMP:diphosphate 5-phospho-alpha-D-ribosyltransferase | guanine + 5-phosphoribosyl diphosphate <-> diphosphate(3-) + GMP(3-) | intracellular | 2.4.2.22, 2.4.2.7, 2.4.2.8 | ANT_14170 or ANT_18260 or ANT_26760 or ANT_25520 or ANT_00640 or MetaCyc_GH0F_2601_MONOMER or MetaCyc_GH0F_1445_MONOMER or MetaCyc_GH0F_1860_MONOMER or MetaCyc_GH0F_2726_MONOMER | -
GTP diphosphohydrolase (diphosphate-forming) | H2O + GTP <-> H(+) + diphosphate(3-) + GMP(3-) | intracellular | 3.5.4.25, 3.6.1.19, 3.6.1.55, 3.6.1.8, 3.6.1.9 | ANT_04120 | -
XMP:pyrophosphate phosphoribosyltransferase | 9H-xanthine + 5-phosphoribosyl diphosphate <-> diphosphate(3-) + 5'-xanthylate(2-) | intracellular | 2.4.2.22, 2.4.2.8 | ANT_14170 or ANT_18260 or ANT_26760 or ANT_25520 or MetaCyc_GH0F_2601_MONOMER | -
Deoxyguanosine 5'-triphosphate:DNA deoxynucleotidyltransferase (DNA-directed) | diphosphate(3-) + DNA <-> dGTP(3-) + DNA | intracellular | 2.7.7.7 | ANT_01340 or ANT_01830 or ANT_02540 or ANT_27130 or ANT_30340 or ANT_30440 | -
ATP:dGDP phosphotransferase | H(+) + ATP + dGDP <-> dGTP(3-) + ADP | intracellular | 2.7.4.6 | ANT_18710 or ANT_18110 or MetaCyc_GH0F_1906_MONOMER | -
dGTP:pyruvate 2-O-phosphotransferase | pyruvate + dGTP(3-) <-> H(+) + dGDP + phosphoenolpyruvate | intracellular | 2.7.1.40 | ANT_18110 or ANT_18710 | -
XTP pyrophosphohydrolase | H(+) + diphosphate(3-) + 5'-xanthylate(2-) <-> XTP(3-) + H2O | intracellular | 3.6.1.-, 3.6.1.19 | ANT_04120 | -
2'-Deoxyinosine-5'-triphosphate pyrophosphohydrolase | dITP + H2O <-> H(+) + diphosphate(3-) + dIMP | intracellular | 3.6.1.-, 3.6.1.19 | ANT_04120 | -
GTP diphosphate-lyase (cyclizing; 3',5'-cyclic-GMP-forming) | diphosphate(3-) + 3',5'-cyclic GMP(1-) <-> GTP | intracellular | 4.6.1.1, 4.6.1.2 | ANT_07800 or ANT_09210 or MetaCyc_GH0F_2408_MONOMER | -
1-(5'-Phosphoribosyl)-5-amino-4-imidazolecarboxamide:pyrophosphate phosphoribosyltransferase | 5-phosphoribosyl diphosphate + 5-amino-4-imidazolecarboxyamide <-> diphosphate(3-) + 5-amino-1-(5-phospho-D-ribosyl)imidazole-4-carboxamide(2-) | intracellular | 2.4.2.7 | ANT_00640 | -
1-(5'-Phosphoribosyl)-5-amino-4-(N-succinocarboxamide)-imidazole AMP-lyase | (2S)-2-[5-amino-1-(5-O-phosphonato-beta-D-ribosyl)imidazole-4-carboxamido]succinate <-> 5-amino-1-(5-phospho-D-ribosyl)imidazole-4-carboxamide(2-) + fumarate(2-) | intracellular | 4.3.2.2 | ANT_15170 or MetaCyc_GH0F_1545_MONOMER | -
ATP:sulfate adenylyltransferase | H(+) + ATP + sulfate <-> diphosphate(3-) + adenosine 5'-phosphosulfate | intracellular | 2.7.7.4 | MetaCyc_GH0F_1939_MONOMER | -
Xanthosine 5'-phosphate phosphohydrolase | H2O + 5'-xanthylate(2-) <-> xanthosine + phosphate | intracellular | 3.1.3.5 | ANT_05580 or ANT_08200 or ANT_30490 | -
Xanthosine:orthophosphate ribosyltransferase | 9H-xanthine + alpha-D-ribose 1-phosphate(2-) <-> xanthosine + phosphate | intracellular | 2.4.2.-, 2.4.2.1 | ANT_09840 or MetaCyc_GH0F_1001_MONOMER | -
hypoxanthine:NAD+ oxidoreductase | H2O + hypoxanthine + NAD(+) <-> H(+) + NADH(2-) + 9H-xanthine | intracellular | 1.1.1.204, 1.17.1.4 | MetaCyc_GH0F_1475_MONOMER | -
Guanine aminohydrolase | H(+) + H2O + guanine <-> NH4(+) + 9H-xanthine | intracellular | 3.5.4.3 | MetaCyc_GH0F_2146_MONOMER | -
ATP:carbamate phosphotransferase | 2 H(+) + carbamoyl phosphate(2-) + ADP <-> CO(2) + NH4(+) + ATP | intracellular | 2.7.2.2 | ANT_01260 or MetaCyc_GH0F_128_MONOMER | -
1-(5-phospho-D-ribosyl)-5-amino-4-imidazolecarboxylate carboxy-lyase | 2 H(+) + 5-amino-1-(5-phosphonato-D-ribosyl)imidazole-4-carboxylate <-> CO(2) + 5-amino-1-(5-phosphonato-D-ribosyl)imidazol-3-ium | intracellular | 4.1.1.21 | - | -
5-amino-1-(5-phospho-D-ribosyl)imidazole:carbon-dioxide ligase (ADP-forming) | 2 H(+) + 5-carboxylatoamino-1-(5-O-phosphonato-D-ribosyl)imidazole(3-) + ADP + phosphate <-> ATP + 5-amino-1-(5-phosphonato-D-ribosyl)imidazol-3-ium + bicarbonate | intracellular | 6.3.4.18 | - | -
inosine:phosphate alpha-D-ribosyltransferase | hypoxanthine + alpha-D-ribose 1-phosphate(2-) <-> inosine + phosphate | intracellular | 2.4.2.1, 2.4.2.15, 2.4.2.44 | ANT_09840 | -
Deoxyadenosine:orthophosphate ribosyltransferase | adenine + 2-deoxy-alpha-D-ribose 1-phosphate(2-) <-> 2'-deoxyadenosine + phosphate | intracellular | 2.4.2.1, 2.4.2.4 | ANT_09840 | -
ATP:deoxyadenosine 5'-phosphotransferase | H(+) + dAMP + ADP <-> ATP + 2'-deoxyadenosine | intracellular | 2.7.1.74, 2.7.1.76 | ANT_05580 or ANT_08200 or ANT_30490 | -
ATP:D-ribose-5-phosphate diphosphotransferase | H(+) + AMP + 5-phosphoribosyl diphosphate <-> ATP + D-ribose 5-phosphate | intracellular | 2.7.6.1 | ANT_12630 or MetaCyc_GH0F_1287_MONOMER | -
ADP-ribose ribophosphohydrolase | H2O + ADP-D-ribose <-> 2 H(+) + AMP + D-ribose 5-phosphate | intracellular | 3.6.1.-, 3.6.1.13, 3.6.1.21, 3.6.1.53 | ANT_04780 or MetaCyc_GH0F_488_MONOMER or MetaCyc_GH0F_3003_MONOMER | -
ATP:ADP phosphatransferase | ATP + ADP <-> ATP + ADP | intracellular | 2.4.2.12, 2.7.4.6, 3.6.4.10 | ANT_18710 or ANT_18110 | -
ATP:AMP phosphotransferase | AMP + ATP <-> 2 ADP | intracellular | 2.7.4.3 | ANT_10250 or MetaCyc_GH0F_1042_MONOMER | -
ATP:adenosine 5'-phosphotransferase | H(+) + AMP + ADP <-> adenosine + ATP | intracellular | 2.7.1.20, 2.7.1.74 | ANT_16180 or ANT_05580 or ANT_08200 or ANT_30490 or MetaCyc_GH0F_1648_MONOMER | -
Adenosine 5'-monophosphate phosphohydrolase | adenosine + phosphate <-> AMP + H2O | intracellular | 3.1.3.1, 3.1.3.2, 3.1.3.31, 3.1.3.5, 3.1.3.6, 3.6.1.11, 3.6.1.5, 3.6.1.9 | ANT_05580 or ANT_08200 or ANT_30490 or ANT_16180 | -
Adenosine:phosphate alpha-D-ribosyltransferase | adenosine + phosphate <-> adenine + alpha-D-ribose 1-phosphate(2-) | intracellular | 2.4.2.1, 2.4.2.28 | ANT_09840 | -
Adenosine ribohydrolase | H2O + adenosine <-> adenine + beta-D-ribose | intracellular | 3.2.2.1, 3.2.2.7, 3.2.2.8 | ANT_09840 | -
guanosine:phosphate alpha-D-ribosyltransferase | guanine + alpha-D-ribose 1-phosphate(2-) <-> guanosine + phosphate | intracellular | 2.4.2.1, 2.4.2.15 | ANT_09840 or MetaCyc_GH0F_1001_MONOMER | -
ATP:IDP phosphotransferase | H(+) + ATP + IDP <-> ITP(3-) + ADP | intracellular | 2.7.4.6 | ANT_18710 | -
ATP:dIDP phosphotransferase | dIDP + ATP <-> dITP + ADP | intracellular | 2.7.4.6 | ANT_18710 | -
ATP phosphohydrolase | H2O + ATP <-> H(+) + ADP + phosphate | intracellular | 3.6.3.6 | MetaCyc_GH0F_90_MONOMER or MetaCyc_GH0F_1363_MONOMER or MetaCyc_GH0F_1676_MONOMER or MetaCyc_GH0F_1954_MONOMER | -
Carbamoyl-phosphate:oxamate carbamoyltransferase | oxalurate + phosphate <-> carbamoyl phosphate(2-) + oxamate | intracellular | 2.1.3.5 | - | -
(S)-Ureidoglycolate:NADP+ oxidoreductase | H(+) + oxalurate + NADPH <-> (-)-ureidoglycolate + NADP(+) | intracellular | 1.1.1.154 | MetaCyc_GH0F_1513_MONOMER | -
1-(5-Phosphoribosyl)-5-amino-4-carboxyimidazole:L-aspartate ligase (ADP-forming) | H(+) + (2S)-2-[5-amino-1-(5-O-phosphonato-beta-D-ribosyl)imidazole-4-carboxamido]succinate + ADP + phosphate <-> ATP + L-aspartate(1-) + 5-amino-1-(5-phosphonato-D-ribosyl)imidazole-4-carboxylate | intracellular | 6.3.2.6 | - | -
5-carboxyamino-1-(5-phospho-D-ribosyl)imidazole carboxymutase | 5-amino-1-(5-phosphonato-D-ribosyl)imidazole-4-carboxylate <-> 5-carboxylatoamino-1-(5-O-phosphonato-D-ribosyl)imidazole(3-) | intracellular | 5.4.99.18 | - | -
guanosine 3'-diphosphate 5'-triphosphate 5'-phosphohydrolase | 2 H(+) + guanosine 3',5'-bis(diphosphate) + phosphate <-> H(+) + guanosine 3'-diphosphate 5'-triphosphate + H2O | intracellular | 3.6.1.11, 3.6.1.40 | - | -
ATP:GTP 3'-diphosphotransferase | H(+) + AMP + guanosine 3'-diphosphate 5'-triphosphate <-> ATP + GTP | intracellular | 2.7.6.5 | ANT_16680 or MetaCyc_GH0F_1699_MONOMER or MetaCyc_GH0F_2872_MONOMER | -

Genes: ANT_18110, ANT_18710, ANT_09030, MetaCyc_GH0F_1845_MONOMER, ANT_12630, MetaCyc_GH0F_1287_MONOMER, ANT_23480, ANT_15440, ANT_16290, MetaCyc_GH0F_1572_MONOMER, ANT_15170, MetaCyc_GH0F_1545_MONOMER, ANT_10570, ANT_07800, ANT_09210, MetaCyc_GH0F_2408_MONOMER, MetaCyc_GH0F_796_MONOMER, MetaCyc_GH0F_938_MONOMER, ANT_09980, ANT_10310, ANT_10860, ANT_01340, ANT_01830, ANT_02540, ANT_27130, ANT_30340, ANT_30440, MetaCyc_GH0F_1906_MONOMER, MetaCyc_GH0F_2392_MONOMER, ANT_10250, MetaCyc_GH0F_1042_MONOMER, ANT_28910, MetaCyc_GH0F_2946_MONOMER, ANT_05580, ANT_08200, ANT_30490, ANT_16180, MetaCyc_GH0F_1648_MONOMER, ANT_00640, MetaCyc_GH0F_2601_MONOMER, ANT_05570, ANT_27020, MetaCyc_GH0F_568_MONOMER, MetaCyc_GH0F_2752_MONOMER, ANT_09840, MetaCyc_GH0F_1001_MONOMER, ANT_01220, MetaCyc_GH0F_124_MONOMER, ANT_08520, MetaCyc_GH0F_868_MONOMER, ANT_25510, MetaCyc_GH0F_2600_MONOMER, MetaCyc_GH0F_168_MONOMER, ANT_14170, ANT_18260, ANT_26760, MetaCyc_GH0F_1445_MONOMER, MetaCyc_GH0F_1860_MONOMER, MetaCyc_GH0F_2726_MONOMER, ANT_25520, ANT_30180, MetaCyc_GH0F_3074_MONOMER, ANT_16680, MetaCyc_GH0F_1699_MONOMER, MetaCyc_GH0F_2872_MONOMER, ANT_04120, ANT_15960, MetaCyc_GH0F_1626_MONOMER, ANT_04780, MetaCyc_GH0F_488_MONOMER, MetaCyc_GH0F_3003_MONOMER, ANT_01260, MetaCyc_GH0F_128_MONOMER, MetaCyc_GH0F_90_MONOMER, MetaCyc_GH0F_1363_MONOMER, MetaCyc_GH0F_1676_MONOMER, MetaCyc_GH0F_1954_MONOMER, MetaCyc_GH0F_1939_MONOMER, MetaCyc_GH0F_1513_MONOMER, MetaCyc_GH0F_2146_MONOMER, MetaCyc_GH0F_287_MONOMER, MetaCyc_GH0F_1475_MONOMER